De Novo Triacylglycerol Biosynthesis TG(14:1(9Z)/22:2(13Z,16Z)/22:5(4Z,7Z,10Z,13Z,16Z)) (SMP0064718, PW065728)

Organism: Mus musculus
Category: Metabolite Pathway / Metabolic
Propagated by homology from SMP0021013

Description
A triglyceride (TG, triacylglycerol, TAG, or triacylglyceride) is an ester derived from glycerol and three fatty acids. Triglycerides are the main constituents of body fat in humans and other animals, as well as vegetable fat. They are also present in the blood to enable the bidirectional transference of adipose fat and blood glucose from the liver, and are a major component of human skin oils (Wikipedia). De novo biosynthesis of triglycerides is also known as the phosphatidic acid pathway, and it is mainly associated with the liver and adipose tissue. All membrane-localized enzymes are coloured dark green in the image. First, dihydroxyacetone phosphate (or glycerone phosphate) from glycolysis is used by the cytosolic enzyme glycerol-3-phosphate dehydrogenase [NAD(+)] to synthesize sn-glycerol 3-phosphate. Second, the mitochondrial outer membrane enzyme glycerol-3-phosphate acyltransferase esterifies an acyl-group to the sn-1 position of sn-glycerol 3-phosphate to form 1-acyl-sn-glycerol 3-phosphate (lysophosphatidic acid or LPA). The next three steps are localized to the endoplasmic reticulum membrane. The enzyme 1-acyl-sn-glycerol-3-phosphate acyltransferase converts LPA into phosphatidic acid (1,2-diacyl-sn-glycerol 3-phosphate) by esterifying an acyl-group to the sn-2 position of the glycerol backbone. Next, magnesium-dependent phosphatidate phosphatase catalyzes the conversion of phosphatidic acid into diacylglycerol. Last, the enzyme diacylglycerol O-acyltransferase synthesizes triacylglycerol from diacylglycerol and a fatty acyl-CoA.

Proteins
Diacylglycerol O-acyltransferase 1 (Dgat1, Q9Z2A7); Glycerol-3-phosphate acyltransferase 1, mitochondrial (Gpam, Q61586); Phosphatidate phosphatase LPIN1 (Lpin1, Q91ZP3); 1-acyl-sn-glycerol-3-phosphate acyltransferase beta (Agpat2, Q8K3K7); Glycerol-3-phosphate dehydrogenase [NAD(+)], cytoplasmic (Gpd1, P13707)

Metabolites
Coenzyme A; DG(14:1(9Z)/22:2(13Z,16Z)/0:0); Dihydroxyacetone phosphate; Docosadienoyl-CoA; Glycerol 3-phosphate; Hydrogen Ion; LPA(14:1(9Z)/0:0); Myristoleoyl-CoA; NAD; NADH; Osbondoyl-CoA; PA(14:1(9Z)/22:2(13Z,16Z)); Phosphate; TG(14:1(9Z)/22:2(13Z,16Z)/22:5(4Z,7Z,10Z,13Z,16Z)); Water

Steps
1. NADH + Dihydroxyacetone phosphate + Hydrogen Ion => NAD + Glycerol 3-phosphate; catalyst: Glycerol-3-phosphate dehydrogenase [NAD(+)], cytoplasmic (Gpd1)
2. Myristoleoyl-CoA + Glycerol 3-phosphate => Coenzyme A + LPA(14:1(9Z)/0:0); catalyst: Glycerol-3-phosphate acyltransferase 1, mitochondrial (Gpam)
3. Transport: LPA(14:1(9Z)/0:0) [Mitochondrial Outer Membrane] => LPA(14:1(9Z)/0:0) [Endoplasmic Reticulum Membrane]
4. LPA(14:1(9Z)/0:0) + Docosadienoyl-CoA => Coenzyme A + PA(14:1(9Z)/22:2(13Z,16Z)); catalyst: 1-acyl-sn-glycerol-3-phosphate acyltransferase beta (Agpat2)
5. PA(14:1(9Z)/22:2(13Z,16Z)) + Water => DG(14:1(9Z)/22:2(13Z,16Z)/0:0) + Phosphate; catalyst: Phosphatidate phosphatase LPIN1 (Lpin1)
6. Osbondoyl-CoA + DG(14:1(9Z)/22:2(13Z,16Z)/0:0) => Coenzyme A + TG(14:1(9Z)/22:2(13Z,16Z)/22:5(4Z,7Z,10Z,13Z,16Z)); catalyst: Diacylglycerol O-acyltransferase 1 (Dgat1)

Linked pathways
Glycolysis via Dihydroxyacetone phosphate

References
PMID 8944226, PMID 3027100, PMID 3755721, PMID 3015943, PMID 11792863, PMID 11138012, PMID 16141072